Carotenoid biosynthesis in Streptomyces scabiei 87.22
Subsystem of KBase model GCF_000091305.1, a genome-scale metabolic model of Streptomyces scabiei 87.22. It holds 3 reactions and 3 genes.
The model file names no subsystems; reactions are grouped by the subsystem or pathway that their identifiers have in BiGG, VMH, KEGG or MetaCyc, so a group may be only a fragment of its pathway.

1. Geranylgeranyl-diphosphate:geranylgeranyl-diphosphate geranylgeranyltransferase, EC 2.5.1.32, 2.5.1.99
   2 Geranylgeranyl diphosphate => PPi + H+ + Prephytoene diphosphate  (cytosol)
   Genes: SCAB_RS06175 and SCAB_RS02515 and SCAB_RS06180

2. prephytoene diphosphate:geranylgeranyl-diphosphate geranylgeranyltransferase, EC 2.5.1.32
   Prephytoene diphosphate => PPi + H+ + 15-cis-Phytoene  (cytosol)
   Genes: SCAB_RS06175 and SCAB_RS02515 and SCAB_RS06180

3. prephytoene diphosphate:geranylgeranyl-diphosphate geranylgeranyltransferase, EC 2.5.1.32
   Prephytoene diphosphate => PPi + H+ + Phytoene  (cytosol)
   Genes: SCAB_RS06175 and SCAB_RS02515 and SCAB_RS06180